A KEGG organism pathway
Organism: Waddlia chondrophila (Prokaryotes > Bacteria > Chlamydiota > Waddlia)
Derived from the reference map by orthology, which does not show that the pathway is active here.

Reaction sequence 1
1. Oxaloacetate + Acetyl-CoA => Citrate. Citrate + CoA <=> Acetyl-CoA + H2O + Oxaloacetate (R00351, EC 2.3.3.1, 2.3.3.5). Catalysed by citrate synthase: gltA (wcw_1240); 2-methylcitrate synthase: prpC (wcw_1475).
2. Citrate => Isocitrate. Citrate <=> cis-Aconitate + H2O (R01325, EC 4.2.1.3). Catalysed by aconitate hydratase: acn (wcw_0892). Then: Isocitrate <=> cis-Aconitate + H2O (R01900, EC 4.2.1.3). Catalysed by aconitate hydratase: acn. Alternatively: Citrate <=> Isocitrate (R01324, EC 4.2.1.3). Catalysed by aconitate hydratase: acn.
3. Isocitrate => 2-Oxoglutarate. Isocitrate + NADP+ <=> Oxalosuccinate + NADPH + H+ (R01899, EC 1.1.1.42). Catalysed by isocitrate dehydrogenase: icd (wcw_1730). Then: Oxalosuccinate <=> 2-Oxoglutarate + CO2 (R00268, EC 1.1.1.42). Catalysed by isocitrate dehydrogenase: icd. Alternatively: Isocitrate + NADP+ <=> 2-Oxoglutarate + CO2 + NADPH + H+ (R00267, EC 1.1.1.42). Catalysed by isocitrate dehydrogenase: icd.

Further reactions
L-Aspartate => 4-Phospho-L-aspartate. ATP + L-Aspartate <=> ADP + 4-Phospho-L-aspartate (R00480, EC 2.7.2.4). Catalysed by aspartate kinase: lysC (wcw_0862).
4-Phospho-L-aspartate => L-Aspartate 4-semialdehyde. L-Aspartate 4-semialdehyde + Orthophosphate + NADP+ <=> 4-Phospho-L-aspartate + NADPH + H+ (R02291, EC 1.2.1.11). Catalysed by aspartate-semialdehyde dehydrogenase: asd (wcw_0973).
Links 2-Oxoglutarate + L-Phenylalanine and L-Glutamate + Phenylpyruvate. L-Phenylalanine + 2-Oxoglutarate <=> Phenylpyruvate + L-Glutamate (R00694, EC 2.6.1.1). Catalysed by aspartate aminotransferase: aspC1 (wcw_0078).
Links 2-Oxoglutarate + L-Tyrosine and L-Glutamate + 3-(4-Hydroxyphenyl)pyruvate. L-Tyrosine + 2-Oxoglutarate <=> 3-(4-Hydroxyphenyl)pyruvate + L-Glutamate (R00734, EC 2.6.1.1). Catalysed by aspartate aminotransferase: aspC1.
2-Oxoglutarate => Succinyl-CoA. 2-Oxoglutarate + CoA + NAD+ <=> Succinyl-CoA + CO2 + NADH + H+ (R08549, EC 1.2.1.105). Catalysed by 2-oxoglutarate dehydrogenase E1 component: sucA (wcw_0997); dihydrolipoyl dehydrogenase: lpdA1 (wcw_0100), lpdA2 (wcw_0999); 2-oxoglutarate dehydrogenase E2 component (dihydrolipoamide succinyltransferase): sucB (wcw_0998).
2-Oxoadipate => Glutaryl-CoA. 2-Oxoadipate + CoA + NAD+ <=> Glutaryl-CoA + CO2 + NADH + H+ (R01933, EC 1.2.1.-). Catalysed by dihydrolipoyl dehydrogenase: lpdA1, lpdA2; 2-oxoglutarate dehydrogenase E2 component (dihydrolipoamide succinyltransferase): sucB.
Pyruvate => Acetyl-CoA. Pyruvate + CoA + NAD+ <=> Acetyl-CoA + CO2 + NADH + H+ (R00209, EC 1.2.1.104). Catalysed by pyruvate dehydrogenase E1 component subunit alpha: pdhA1 (wcw_0464), pdhA2 (wcw_1203); pyruvate dehydrogenase E1 component subunit beta: pdhB1 (wcw_0465), pdhB2 (wcw_1202); dihydrolipoyl dehydrogenase: lpdA1, lpdA2; pyruvate dehydrogenase E2 component (dihydrolipoyllysine-residue acetyltransferase): pdhC1 (wcw_0466), pdhC2 (wcw_1201).
3-Methyl-2-oxobutanoic acid => 2-Methylpropanoyl-CoA. 3-Methyl-2-oxobutanoic acid + CoA + NAD+ <=> 2-Methylpropanoyl-CoA + CO2 + NADH + H+ (R01210, EC 1.2.1.25). Catalysed by dihydrolipoyl dehydrogenase: lpdA1, lpdA2.
(S)-3-Methyl-2-oxopentanoic acid => (S)-2-Methylbutanoyl-CoA. (S)-3-Methyl-2-oxopentanoic acid + CoA + NAD+ <=> (S)-2-Methylbutanoyl-CoA + CO2 + NADH + H+ (R03171, EC 1.2.1.25). Catalysed by dihydrolipoyl dehydrogenase: lpdA1, lpdA2.
Oxaloacetate <=> L-Aspartate. L-Aspartate + 2-Oxoglutarate <=> Oxaloacetate + L-Glutamate (R00355, EC 2.6.1.1). Catalysed by aspartate aminotransferase: aspC1.
4-Methyl-2-oxopentanoate => 3-Methylbutanoyl-CoA. 4-Methyl-2-oxopentanoate + CoA + NAD+ <=> 3-Methylbutanoyl-CoA + CO2 + NADH + H+ (R01651, EC 1.2.1.25). Catalysed by dihydrolipoyl dehydrogenase: lpdA1, lpdA2.

The pathway described above: 2-Oxocarboxylic acid metabolism - Waddlia chondrophila
KEGG pathway wch01210
Class: Pathway map

Modules complete in this genome
Citrate cycle, first carbon oxidation, oxaloacetate => 2-oxoglutarate (M00010)
Citrate cycle, second carbon oxidation, 2-oxoglutarate => oxaloacetate (M00011)
Pyruvate oxidation, pyruvate => acetyl-CoA (M00307)
